One subsystem of genome-scale metabolic model for Pseudomonas aeruginosa PAO1 (medeirosfilho1/Integration-paeruginosa), a genome-scale metabolic model of Pseudomonas aeruginosa PAO1: 1187 reactions and 49 genes (part 3 of 26).

101. Pseudomonas LPS beta-D-glucose 1,3-transferase||modified Lipid A|GlcNI-C2-C12:0-secondary-C12:0(2-OH)|GlcNI-C3-C10:0|GlcNII-C2prime-C12:0-secondary-C12:0|GlcNII-C3prime-C10:0|no AraN
   UDP-glucose + Pseudomonas aeruginosa LPS core precursor 2 + KDO2-lipidA||modified Lipid A|GlcNI-C2-C12:0-secondary-C12:0(2-OH)|GlcNI-C3-C10:0|GlcNII-C2prime-C12:0-secondary-C12:0|GlcNII-C3prime-C10:0|no AraN -> UDP + Pseudomonas aeruginosa KDO-lipidA||modified Lipid A|GlcNI-C2-C12:0-secondary-C12:0(2-OH)|GlcNI-C3-C10:0|GlcNII-C2prime-C12:0-secondary-C12:0|GlcNII-C3prime-C10:0|no AraN  (cytosol)
   Genes: null
   Note: PROTEIN_ASSOCIATION: null
PROTEIN_CLASS: null
SOURCE: Curation
DGR: null
DGR_ERROR: null
KEGG: null
METACYC: null
BIGG: null
IMO1056: null
KEGG_PATHWAY: null
METACYC_PATHWAY: null
MODELSEED_PATHWAY: null
REFERENCES: null

102. Pseudomonas LPS glucose 1,6-transferase||modified Lipid A|GlcNI-C2-C12:0-secondary-C12:0(2-OH)|GlcNI-C3-C10:0|GlcNII-C2prime-C12:0-secondary-C12:0|GlcNII-C3prime-C10:0|no AraN
   UDP-glucose + Pseudomonas aeruginosa KDO-lipidA||modified Lipid A|GlcNI-C2-C12:0-secondary-C12:0(2-OH)|GlcNI-C3-C10:0|GlcNII-C2prime-C12:0-secondary-C12:0|GlcNII-C3prime-C10:0|no AraN -> UDP + Pseudomonas aeruginosa LPS core precursor 3 + KDO2-lipidA||modified Lipid A|GlcNI-C2-C12:0-secondary-C12:0(2-OH)|GlcNI-C3-C10:0|GlcNII-C2prime-C12:0-secondary-C12:0|GlcNII-C3prime-C10:0|no AraN  (cytosol)
   Genes: null
   Note: PROTEIN_ASSOCIATION: null
PROTEIN_CLASS: null
SOURCE: Curation
DGR: null
DGR_ERROR: null
KEGG: null
METACYC: null
BIGG: null
IMO1056: null
KEGG_PATHWAY: null
METACYC_PATHWAY: null
MODELSEED_PATHWAY: null
REFERENCES: null

103. Pseudomonasaerugionosa LPS L-Rhamnose 1,3-transferase||modified Lipid A|GlcNI-C2-C12:0-secondary-C12:0(2-OH)|GlcNI-C3-C10:0|GlcNII-C2prime-C12:0-secondary-C12:0|GlcNII-C3prime-C10:0|no AraN
   dTDP-4-oxo-L-rhamnose + Pseudomonas aeruginosa LPS core precursor 3 + KDO2-lipidA||modified Lipid A|GlcNI-C2-C12:0-secondary-C12:0(2-OH)|GlcNI-C3-C10:0|GlcNII-C2prime-C12:0-secondary-C12:0|GlcNII-C3prime-C10:0|no AraN -> H+ + dTDP + Pseudomonas aeruginosa LPS core precursor 5 + KDO2-lipidA||modified Lipid A|GlcNI-C2-C12:0-secondary-C12:0(2-OH)|GlcNI-C3-C10:0|GlcNII-C2prime-C12:0-secondary-C12:0|GlcNII-C3prime-C10:0|no AraN  (cytosol)
   Genes: wapR [PA5000]
   Note: PROTEIN_ASSOCIATION: WapR
PROTEIN_CLASS: 2.4.1.-
SOURCE: Curation
DGR: null
DGR_ERROR: null
KEGG: null
METACYC: null
BIGG: null
IMO1056: null
KEGG_PATHWAY: null
METACYC_PATHWAY: null
MODELSEED_PATHWAY: null
REFERENCES: null

104. Pseudomonasaerugionosa LPS L-Rhamnose 1,6-transferase||modified Lipid A|GlcNI-C2-C12:0-secondary-C12:0(2-OH)|GlcNI-C3-C10:0|GlcNII-C2prime-C12:0-secondary-C12:0|GlcNII-C3prime-C10:0|no AraN
   dTDP-4-oxo-L-rhamnose + Pseudomonas aeruginosa LPS core precursor 3 + KDO2-lipidA||modified Lipid A|GlcNI-C2-C12:0-secondary-C12:0(2-OH)|GlcNI-C3-C10:0|GlcNII-C2prime-C12:0-secondary-C12:0|GlcNII-C3prime-C10:0|no AraN -> H+ + dTDP + Pseudomonas aeruginosa LPS core precursor 6 + KDO2-lipidA||modified Lipid A|GlcNI-C2-C12:0-secondary-C12:0(2-OH)|GlcNI-C3-C10:0|GlcNII-C2prime-C12:0-secondary-C12:0|GlcNII-C3prime-C10:0|no AraN  (cytosol)
   Genes: migA [PA0705]
   Note: PROTEIN_ASSOCIATION: MigA
PROTEIN_CLASS: 2.4.1.-
SOURCE: Curation
DGR: null
DGR_ERROR: null
KEGG: null
METACYC: null
BIGG: null
IMO1056: null
KEGG_PATHWAY: null
METACYC_PATHWAY: null
MODELSEED_PATHWAY: null
REFERENCES: null

105. Heptosyltransferase I||modified Lipid A|GlcNI-C2-C12:0-secondary-C12:0(2-OH)|GlcNI-C3-C10:0|GlcNII-C2prime-C12:0-secondary-C12:0|GlcNII-C3prime-C10:0|no AraN
   ADP-L-glycero-D-manno-heptose + Pseudomonas aeruginosa LPS core precursor 1 + KDO2-lipidA||modified Lipid A|GlcNI-C2-C12:0-secondary-C12:0(2-OH)|GlcNI-C3-C10:0|GlcNII-C2prime-C12:0-secondary-C12:0|GlcNII-C3prime-C10:0|no AraN -> ADP + Pseudomonas aeruginosa LPS - glycoform1||modified Lipid A|GlcNI-C2-C12:0-secondary-C12:0(2-OH)|GlcNI-C3-C10:0|GlcNII-C2prime-C12:0-secondary-C12:0|GlcNII-C3prime-C10:0|no AraN  (cytosol)
   Genes: waaC [PA5011]
   Note: PROTEIN_ASSOCIATION: WaaC
PROTEIN_CLASS: 2.4.-.-
SOURCE: Curation
DGR: null
DGR_ERROR: null
KEGG: null
METACYC: null
BIGG: null
IMO1056: null
KEGG_PATHWAY: null
METACYC_PATHWAY: null
MODELSEED_PATHWAY: null
REFERENCES: null

106. Heptosyltransferase II||modified Lipid A|GlcNI-C2-C12:0-secondary-C12:0(2-OH)|GlcNI-C3-C10:0|GlcNII-C2prime-C12:0-secondary-C12:0(2-OH)|GlcNII-C3prime-C10:0|no AraN
   ADP-L-glycero-D-manno-heptose + Pseudomonas aeruginosa LPS - glycoform1||modified Lipid A|GlcNI-C2-C12:0-secondary-C12:0(2-OH)|GlcNI-C3-C10:0|GlcNII-C2prime-C12:0-secondary-C12:0(2-OH)|GlcNII-C3prime-C10:0|no AraN -> ADP + Pseudomonas aeruginosa LPS core precursor 8 + KDO2-lipidA||modified Lipid A|GlcNI-C2-C12:0-secondary-C12:0(2-OH)|GlcNI-C3-C10:0|GlcNII-C2prime-C12:0-secondary-C12:0(2-OH)|GlcNII-C3prime-C10:0|no AraN  (cytosol)
   Genes: waaF [PA5012]
   Note: PROTEIN_ASSOCIATION: WaaF
PROTEIN_CLASS: 2.4.-.-
SOURCE: Curation
DGR: null
DGR_ERROR: null
KEGG: null
METACYC: null
BIGG: null
IMO1056: null
KEGG_PATHWAY: null
METACYC_PATHWAY: null
MODELSEED_PATHWAY: null
REFERENCES: null

107. Pseudomonas LPS carbamoyltransferase||modified Lipid A|GlcNI-C2-C12:0-secondary-C12:0(2-OH)|GlcNI-C3-C10:0|GlcNII-C2prime-C12:0-secondary-C12:0(2-OH)|GlcNII-C3prime-C10:0|no AraN
   Carbamoylphosphate + Pseudomonas aeruginosa LPS core precursor 8 + KDO2-lipidA||modified Lipid A|GlcNI-C2-C12:0-secondary-C12:0(2-OH)|GlcNI-C3-C10:0|GlcNII-C2prime-C12:0-secondary-C12:0(2-OH)|GlcNII-C3prime-C10:0|no AraN -> Phosphate + Pseudomonas aeruginosa LPS core precursor 4 + KDO2-lipidA||modified Lipid A|GlcNI-C2-C12:0-secondary-C12:0(2-OH)|GlcNI-C3-C10:0|GlcNII-C2prime-C12:0-secondary-C12:0(2-OH)|GlcNII-C3prime-C10:0|no AraN  (cytosol)
   Genes: PA5005
   Note: PROTEIN_ASSOCIATION: WapO
PROTEIN_CLASS: 2.1.3.-
SOURCE: Curation
DGR: null
DGR_ERROR: null
KEGG: null
METACYC: null
BIGG: null
IMO1056: null
KEGG_PATHWAY: null
METACYC_PATHWAY: null
MODELSEED_PATHWAY: null
REFERENCES: null

108. Pseudomonas LPS carbamoylkinase||modified Lipid A|GlcNI-C2-C12:0-secondary-C12:0(2-OH)|GlcNI-C3-C10:0|GlcNII-C2prime-C12:0-secondary-C12:0(2-OH)|GlcNII-C3prime-C10:0|no AraN
   3 ATP + Pseudomonas aeruginosa LPS core precursor 4 + KDO2-lipidA||modified Lipid A|GlcNI-C2-C12:0-secondary-C12:0(2-OH)|GlcNI-C3-C10:0|GlcNII-C2prime-C12:0-secondary-C12:0(2-OH)|GlcNII-C3prime-C10:0|no AraN -> 3 ADP + 3 H+ + Pseudomonas aeruginosa LPS core precursor 9 + KDO2-lipidA||modified Lipid A|GlcNI-C2-C12:0-secondary-C12:0(2-OH)|GlcNI-C3-C10:0|GlcNII-C2prime-C12:0-secondary-C12:0(2-OH)|GlcNII-C3prime-C10:0|no AraN  (cytosol)
   Genes: (PA5008) or (waaP [PA5009])
   Note: PROTEIN_ASSOCIATION: WaaG
PROTEIN_CLASS: 2.7.1.-
SOURCE: Curation
DGR: null
DGR_ERROR: null
KEGG: null
METACYC: null
BIGG: null
IMO1056: null
KEGG_PATHWAY: null
METACYC_PATHWAY: null
MODELSEED_PATHWAY: null
REFERENCES: null

109. Pseudomonas LPS galactosetransferase||modified Lipid A|GlcNI-C2-C12:0-secondary-C12:0(2-OH)|GlcNI-C3-C10:0|GlcNII-C2prime-C12:0-secondary-C12:0(2-OH)|GlcNII-C3prime-C10:0|no AraN
   UDP-galactose + Pseudomonas aeruginosa LPS core precursor 9 + KDO2-lipidA||modified Lipid A|GlcNI-C2-C12:0-secondary-C12:0(2-OH)|GlcNI-C3-C10:0|GlcNII-C2prime-C12:0-secondary-C12:0(2-OH)|GlcNII-C3prime-C10:0|no AraN -> UDP + Pseudomonas aeruginosa KDO2-lipidA||modified Lipid A|GlcNI-C2-C12:0-secondary-C12:0(2-OH)|GlcNI-C3-C10:0|GlcNII-C2prime-C12:0-secondary-C12:0(2-OH)|GlcNII-C3prime-C10:0|no AraN  (cytosol)
   Genes: waaG [PA5010]
   Note: PROTEIN_ASSOCIATION: WaaG
PROTEIN_CLASS: 2.4.1.-
SOURCE: Curation
DGR: null
DGR_ERROR: null
KEGG: null
METACYC: null
BIGG: null
IMO1056: null
KEGG_PATHWAY: null
METACYC_PATHWAY: null
MODELSEED_PATHWAY: null
REFERENCES: null

110. B-D-glucosyltransferase||modified Lipid A|GlcNI-C2-C12:0-secondary-C12:0(2-OH)|GlcNI-C3-C10:0|GlcNII-C2prime-C12:0-secondary-C12:0(2-OH)|GlcNII-C3prime-C10:0|no AraN
   UDP-glucose + Pseudomonas aeruginosa KDO2-lipidA||modified Lipid A|GlcNI-C2-C12:0-secondary-C12:0(2-OH)|GlcNI-C3-C10:0|GlcNII-C2prime-C12:0-secondary-C12:0(2-OH)|GlcNII-C3prime-C10:0|no AraN -> UDP + Pseudomonas aeruginosa LPS - glycoform2||modified Lipid A|GlcNI-C2-C12:0-secondary-C12:0(2-OH)|GlcNI-C3-C10:0|GlcNII-C2prime-C12:0-secondary-C12:0(2-OH)|GlcNII-C3prime-C10:0|no AraN  (cytosol)
   Genes: PA5004
   Note: PROTEIN_ASSOCIATION: WapH
PROTEIN_CLASS: null
SOURCE: Curation
DGR: null
DGR_ERROR: null
KEGG: null
METACYC: null
BIGG: null
IMO1056: null
KEGG_PATHWAY: null
METACYC_PATHWAY: null
MODELSEED_PATHWAY: null
REFERENCES: null

111. Pseudomonas LPS alaninetransferase||modified Lipid A|GlcNI-C2-C12:0-secondary-C12:0(2-OH)|GlcNI-C3-C10:0|GlcNII-C2prime-C12:0-secondary-C12:0(2-OH)|GlcNII-C3prime-C10:0|no AraN
   L-Alanyl-tRNA + Pseudomonas aeruginosa LPS - glycoform2||modified Lipid A|GlcNI-C2-C12:0-secondary-C12:0(2-OH)|GlcNI-C3-C10:0|GlcNII-C2prime-C12:0-secondary-C12:0(2-OH)|GlcNII-C3prime-C10:0|no AraN -> tRNA(Ala) + Pseudomonas aeruginosa LPS core precursor 2 + KDO2-lipidA||modified Lipid A|GlcNI-C2-C12:0-secondary-C12:0(2-OH)|GlcNI-C3-C10:0|GlcNII-C2prime-C12:0-secondary-C12:0(2-OH)|GlcNII-C3prime-C10:0|no AraN  (cytosol)
   Genes: null
   Note: PROTEIN_ASSOCIATION: null
PROTEIN_CLASS: null
SOURCE: Curation
DGR: null
DGR_ERROR: null
KEGG: null
METACYC: null
BIGG: null
IMO1056: null
KEGG_PATHWAY: null
METACYC_PATHWAY: null
MODELSEED_PATHWAY: null
REFERENCES: null

112. Pseudomonas LPS beta-D-glucose 1,3-transferase||modified Lipid A|GlcNI-C2-C12:0-secondary-C12:0(2-OH)|GlcNI-C3-C10:0|GlcNII-C2prime-C12:0-secondary-C12:0(2-OH)|GlcNII-C3prime-C10:0|no AraN
   UDP-glucose + Pseudomonas aeruginosa LPS core precursor 2 + KDO2-lipidA||modified Lipid A|GlcNI-C2-C12:0-secondary-C12:0(2-OH)|GlcNI-C3-C10:0|GlcNII-C2prime-C12:0-secondary-C12:0(2-OH)|GlcNII-C3prime-C10:0|no AraN -> UDP + Pseudomonas aeruginosa KDO-lipidA||modified Lipid A|GlcNI-C2-C12:0-secondary-C12:0(2-OH)|GlcNI-C3-C10:0|GlcNII-C2prime-C12:0-secondary-C12:0(2-OH)|GlcNII-C3prime-C10:0|no AraN  (cytosol)
   Genes: null
   Note: PROTEIN_ASSOCIATION: null
PROTEIN_CLASS: null
SOURCE: Curation
DGR: null
DGR_ERROR: null
KEGG: null
METACYC: null
BIGG: null
IMO1056: null
KEGG_PATHWAY: null
METACYC_PATHWAY: null
MODELSEED_PATHWAY: null
REFERENCES: null

113. Pseudomonas LPS glucose 1,6-transferase||modified Lipid A|GlcNI-C2-C12:0-secondary-C12:0(2-OH)|GlcNI-C3-C10:0|GlcNII-C2prime-C12:0-secondary-C12:0(2-OH)|GlcNII-C3prime-C10:0|no AraN
   UDP-glucose + Pseudomonas aeruginosa KDO-lipidA||modified Lipid A|GlcNI-C2-C12:0-secondary-C12:0(2-OH)|GlcNI-C3-C10:0|GlcNII-C2prime-C12:0-secondary-C12:0(2-OH)|GlcNII-C3prime-C10:0|no AraN -> UDP + Pseudomonas aeruginosa LPS core precursor 3 + KDO2-lipidA||modified Lipid A|GlcNI-C2-C12:0-secondary-C12:0(2-OH)|GlcNI-C3-C10:0|GlcNII-C2prime-C12:0-secondary-C12:0(2-OH)|GlcNII-C3prime-C10:0|no AraN  (cytosol)
   Genes: null
   Note: PROTEIN_ASSOCIATION: null
PROTEIN_CLASS: null
SOURCE: Curation
DGR: null
DGR_ERROR: null
KEGG: null
METACYC: null
BIGG: null
IMO1056: null
KEGG_PATHWAY: null
METACYC_PATHWAY: null
MODELSEED_PATHWAY: null
REFERENCES: null

114. Pseudomonasaerugionosa LPS L-Rhamnose 1,3-transferase||modified Lipid A|GlcNI-C2-C12:0-secondary-C12:0(2-OH)|GlcNI-C3-C10:0|GlcNII-C2prime-C12:0-secondary-C12:0(2-OH)|GlcNII-C3prime-C10:0|no AraN
   dTDP-4-oxo-L-rhamnose + Pseudomonas aeruginosa LPS core precursor 3 + KDO2-lipidA||modified Lipid A|GlcNI-C2-C12:0-secondary-C12:0(2-OH)|GlcNI-C3-C10:0|GlcNII-C2prime-C12:0-secondary-C12:0(2-OH)|GlcNII-C3prime-C10:0|no AraN -> H+ + dTDP + Pseudomonas aeruginosa LPS core precursor 5 + KDO2-lipidA||modified Lipid A|GlcNI-C2-C12:0-secondary-C12:0(2-OH)|GlcNI-C3-C10:0|GlcNII-C2prime-C12:0-secondary-C12:0(2-OH)|GlcNII-C3prime-C10:0|no AraN  (cytosol)
   Genes: wapR [PA5000]
   Note: PROTEIN_ASSOCIATION: WapR
PROTEIN_CLASS: 2.4.1.-
SOURCE: Curation
DGR: null
DGR_ERROR: null
KEGG: null
METACYC: null
BIGG: null
IMO1056: null
KEGG_PATHWAY: null
METACYC_PATHWAY: null
MODELSEED_PATHWAY: null
REFERENCES: null

115. Pseudomonasaerugionosa LPS L-Rhamnose 1,6-transferase||modified Lipid A|GlcNI-C2-C12:0-secondary-C12:0(2-OH)|GlcNI-C3-C10:0|GlcNII-C2prime-C12:0-secondary-C12:0(2-OH)|GlcNII-C3prime-C10:0|no AraN
   dTDP-4-oxo-L-rhamnose + Pseudomonas aeruginosa LPS core precursor 3 + KDO2-lipidA||modified Lipid A|GlcNI-C2-C12:0-secondary-C12:0(2-OH)|GlcNI-C3-C10:0|GlcNII-C2prime-C12:0-secondary-C12:0(2-OH)|GlcNII-C3prime-C10:0|no AraN -> H+ + dTDP + Pseudomonas aeruginosa LPS core precursor 6 + KDO2-lipidA||modified Lipid A|GlcNI-C2-C12:0-secondary-C12:0(2-OH)|GlcNI-C3-C10:0|GlcNII-C2prime-C12:0-secondary-C12:0(2-OH)|GlcNII-C3prime-C10:0|no AraN  (cytosol)
   Genes: migA [PA0705]
   Note: PROTEIN_ASSOCIATION: MigA
PROTEIN_CLASS: 2.4.1.-
SOURCE: Curation
DGR: null
DGR_ERROR: null
KEGG: null
METACYC: null
BIGG: null
IMO1056: null
KEGG_PATHWAY: null
METACYC_PATHWAY: null
MODELSEED_PATHWAY: null
REFERENCES: null

116. Heptosyltransferase I||modified Lipid A|GlcNI-C2-C12:0-secondary-C12:0(2-OH)|GlcNI-C3-C10:0|GlcNII-C2prime-C12:0-secondary-C12:0(2-OH)|GlcNII-C3prime-C10:0|no AraN
   ADP-L-glycero-D-manno-heptose + Pseudomonas aeruginosa LPS core precursor 1 + KDO2-lipidA||modified Lipid A|GlcNI-C2-C12:0-secondary-C12:0(2-OH)|GlcNI-C3-C10:0|GlcNII-C2prime-C12:0-secondary-C12:0(2-OH)|GlcNII-C3prime-C10:0|no AraN -> ADP + Pseudomonas aeruginosa LPS - glycoform1||modified Lipid A|GlcNI-C2-C12:0-secondary-C12:0(2-OH)|GlcNI-C3-C10:0|GlcNII-C2prime-C12:0-secondary-C12:0(2-OH)|GlcNII-C3prime-C10:0|no AraN  (cytosol)
   Genes: waaC [PA5011]
   Note: PROTEIN_ASSOCIATION: WaaC
PROTEIN_CLASS: 2.4.-.-
SOURCE: Curation
DGR: null
DGR_ERROR: null
KEGG: null
METACYC: null
BIGG: null
IMO1056: null
KEGG_PATHWAY: null
METACYC_PATHWAY: null
MODELSEED_PATHWAY: null
REFERENCES: null

117. UDP-N-acetylglucosamine:undecaprenylphosphate N-acetylglucosamine -1-phosphate transferase, EC 2.7.8.33
   UDP-N-acetylglucosamine + Undecaprenylphosphate -> UMP + Undecaprenyl diphospho N-acetyl-glucosamine  (cytosol)
   Genes: wbpL [PA3145]
   Note: PROTEIN_ASSOCIATION: WbpL
PROTEIN_CLASS: 2.4.1.-
SOURCE: iMO1056
DGR: 0
DGR_ERROR: 2
KEGG: R08856
METACYC: GLCNACPTRANS-RXN.c
BIGG: ACGAMT|GLCNACPPUNDs
IMO1056: GLCNACPPUNDs
KEGG_PATHWAY: null
METACYC_PATHWAY: Biosynthesis|Cell-Structure-Biosynthesis|ECASYN-PWY|TEICHOICACID-PWY
MODELSEED_PATHWAY: null
REFERENCES: null

118. Rha-(a1,4)-GlcNAc-pyrophosphorylundecaprenol synthesis
   Undecaprenyl diphospho N-acetyl-glucosamine + GDP-D-rhamnose -> GDP + H+ + Rha-(alpha1,4)-N-acetylglucosamine pyrophosphorylundecaprenol  (cytosol)
   Genes: wbpZ [PA5447]
   Note: PROTEIN_ASSOCIATION: WbpZ
PROTEIN_CLASS: 2.4.1.-
SOURCE: Curation
DGR: null
DGR_ERROR: null
KEGG: null
METACYC: null
BIGG: null
IMO1056: null
KEGG_PATHWAY: null
METACYC_PATHWAY: null
MODELSEED_PATHWAY: null
REFERENCES: null

119. GDP-D-rhamnose:Rha-(alpha1,4)-N-acetylglucosaminepyrophosphorylundecaprenolrhamnotransferase
   GDP-D-rhamnose + Rha-(alpha1,4)-N-acetylglucosamine pyrophosphorylundecaprenol -> GDP + H+ + Rha-(alpha1,2)-Rha-(alpha1,4)-N-acetylglucosamine pyrophosphorylundecaprenol  (cytosol)
   Genes: wbpX [PA5449]
   Note: PROTEIN_ASSOCIATION: WbpX
PROTEIN_CLASS: 2.4.1.-
SOURCE: Curation
DGR: null
DGR_ERROR: null
KEGG: null
METACYC: null
BIGG: null
IMO1056: null
KEGG_PATHWAY: null
METACYC_PATHWAY: null
MODELSEED_PATHWAY: null
REFERENCES: null

120. GDP-D-rhamnose:Rha(alpha1,2)-Rha-(alpha1,4)-N-acetylglucosaminepyrophosphorylundecaprenolrhamnotransferase
   GDP-D-rhamnose + Rha-(alpha1,2)-Rha-(alpha1,4)-N-acetylglucosamine pyrophosphorylundecaprenol -> GDP + H+ + Rha(alpha1,3)-Rha-(alpha1,2)-Rha-(alpha1,4)-N-acetylglucosamine pyrophosphorylundecaprenol  (cytosol)
   Genes: wbpY [PA5448]
   Note: PROTEIN_ASSOCIATION: WbpY
PROTEIN_CLASS: 2.4.1.-
SOURCE: Curation
DGR: null
DGR_ERROR: null
KEGG: null
METACYC: null
BIGG: null
IMO1056: null
KEGG_PATHWAY: null
METACYC_PATHWAY: null
MODELSEED_PATHWAY: null
REFERENCES: null

121. Pseudomonas Common O polysaccharide detachment
   H2O + Rha(alpha1,3)-Rha-(alpha1,2)-Rha-(alpha1,4)-N-acetylglucosamine pyrophosphorylundecaprenol -> Undecaprenyl diphospho N-acetyl-glucosamine + Pseudomonas Common O Polysaccharide  (cytosol)
   Genes: null
   Note: PROTEIN_ASSOCIATION: null
PROTEIN_CLASS: null
SOURCE: Curation
DGR: null
DGR_ERROR: null
KEGG: null
METACYC: null
BIGG: null
IMO1056: null
KEGG_PATHWAY: null
METACYC_PATHWAY: null
MODELSEED_PATHWAY: null
REFERENCES: null

122. Acyl-ACP-UDP-N-acetylglucosamine O-acyltransferase
   UDP-N-acetylglucosamine + (R)-3-Hydroxydecanoyl-[acyl-carrier protein] -> ACP + UDP-3-O-(3OH-C10:0)-N-acetylglucosamine  (cytosol)
   Genes: lpxA [PA3644]
   Note: PROTEIN_ASSOCIATION: LpxA
PROTEIN_CLASS: 2.3.1.129
SOURCE: iMO1056
DGR: null
DGR_ERROR: 2
KEGG: null
METACYC: null
BIGG: null
IMO1056: PA_UACAT
KEGG_PATHWAY: null
METACYC_PATHWAY: null
MODELSEED_PATHWAY: null
REFERENCES: null

123. UDP-3-0-acyl N-acetylglucosamine deacetylase
   H2O + UDP-3-O-(3OH-C10:0)-N-acetylglucosamine -> Acetate + UDP-3-O-(3OH-C10:0)-D-glucosamine  (cytosol)
   Genes: lpxC [PA4406]
   Note: PROTEIN_ASSOCIATION: LpxC
PROTEIN_CLASS: 3.5.1.108
SOURCE: iMO1056
DGR: null
DGR_ERROR: 2
KEGG: null
METACYC: null
BIGG: null
IMO1056: PA_UHGADA
KEGG_PATHWAY: null
METACYC_PATHWAY: null
MODELSEED_PATHWAY: null
REFERENCES: null

124. Pseudomonas UDP-3-O-(acyl)glucosamine acyltransferase
   D-3-Hydroxydodecanoyl-[acp] + UDP-3-O-(3OH-C10:0)-D-glucosamine -> H+ + ACP + UDP-2-NH-(3OH-C12:0),3-O-(3OH-C10:0)glucosamine  (cytosol)
   Genes: lpxD [PA3646]
   Note: PROTEIN_ASSOCIATION: LpxD
PROTEIN_CLASS: 2.3.1.191
SOURCE: iMO1056
DGR: null
DGR_ERROR: 2
KEGG: null
METACYC: null
BIGG: null
IMO1056: PA_U23GAAT
KEGG_PATHWAY: null
METACYC_PATHWAY: null
MODELSEED_PATHWAY: null
REFERENCES: null

125. pseudomonas Lipid A disaccaride synthase
   Pseudomonas aeruginosa Lipid X + UDP-2-NH-(3OH-C12:0),3-O-(3OH-C10:0)glucosamine -> UDP + H+ + Pseudomonas Lipid A Disaccharide  (cytosol)
   Genes: lpxB [PA3643]
   Note: PROTEIN_ASSOCIATION: LpxB
PROTEIN_CLASS: 2.4.1.182
SOURCE: iMO1056
DGR: null
DGR_ERROR: 2
KEGG: null
METACYC: null
BIGG: null
IMO1056: PA_LPADSS
KEGG_PATHWAY: null
METACYC_PATHWAY: null
MODELSEED_PATHWAY: null
REFERENCES: null

126. Pseudomonas Tetraacyldisaccharide 4'kinase
   ATP + Pseudomonas Lipid A Disaccharide -> ADP + H+ + Pseudomonas aeruginosa Lipid A precursor  (cytosol)
   Genes: lpxK [PA2981]
   Note: PROTEIN_ASSOCIATION: LpxK
PROTEIN_CLASS: 2.7.1.130
SOURCE: iMO1056
DGR: null
DGR_ERROR: 2
KEGG: null
METACYC: null
BIGG: null
IMO1056: PA_TDSK
KEGG_PATHWAY: null
METACYC_PATHWAY: null
MODELSEED_PATHWAY: null
REFERENCES: null

127. Pseudomonas lipid A reaction 2
   2 Dodecanoyl-ACP + Pseudomonas aeruginosa Lipid A precursor -> 2 ACP + Pseudomonas aeruginosa Lipid A  (cytosol)
   Genes: (PA0011) or (PA3242)
   Note: PROTEIN_ASSOCIATION: PA0011 or PA3242
PROTEIN_CLASS: 2.3.1.241
SOURCE: iMO1056
DGR: null
DGR_ERROR: 2
KEGG: null
METACYC: null
BIGG: null
IMO1056: PA_LIPDA_2
KEGG_PATHWAY: null
METACYC_PATHWAY: null
MODELSEED_PATHWAY: null
REFERENCES: null

128. 3-deoxy-D-manno-octulosonic acid transferase
   CMP-KDO + Pseudomonas aeruginosa Lipid A -> CMP + H+ + Pseudomonas aeruginosa KDO-lipidA  (cytosol)
   Genes: waaA [PA4988]
   Note: PROTEIN_ASSOCIATION: WaaA
PROTEIN_CLASS: 2.4.99.12|2.4.99.13|2.4.99.14|2.4.99.15
SOURCE: iMO1056
DGR: null
DGR_ERROR: 2
KEGG: null
METACYC: null
BIGG: null
IMO1056: PA_MOAT
KEGG_PATHWAY: null
METACYC_PATHWAY: null
MODELSEED_PATHWAY: null
REFERENCES: null

129. 3-deoxy-D-manno-octulosonic acid transferase
   CMP-KDO + Pseudomonas aeruginosa KDO-lipidA -> CMP + H+ + Pseudomonas aeruginosa KDO2-lipidA  (cytosol)
   Genes: waaA [PA4988]
   Note: PROTEIN_ASSOCIATION: WaaA
PROTEIN_CLASS: 2.4.99.12|2.4.99.13|2.4.99.14|2.4.99.15
SOURCE: iMO1056
DGR: null
DGR_ERROR: 2
KEGG: null
METACYC: null
BIGG: null
IMO1056: PA_MOAT2
KEGG_PATHWAY: null
METACYC_PATHWAY: null
MODELSEED_PATHWAY: null
REFERENCES: null

130. UDP-sugar hydrolase
   H2O + UDP-2-NH-(3OH-C12:0),3-O-(3OH-C10:0)glucosamine -> 2 H+ + UMP + Pseudomonas aeruginosa Lipid X  (cytosol)
   Genes: PA1792
   Note: PROTEIN_ASSOCIATION: PA1792
PROTEIN_CLASS: 3.6.1.54
SOURCE: iMO1056
DGR: null
DGR_ERROR: 2
KEGG: null
METACYC: null
BIGG: null
IMO1056: PA_USHD
KEGG_PATHWAY: null
METACYC_PATHWAY: null
MODELSEED_PATHWAY: null
REFERENCES: null

131. UDP-N-acetyl-D-glucosamine:NAD+ 6-oxidoreductase, EC 1.1.1.136
   H2O + 2 NAD + UDP-N-acetylglucosamine -> 2 NADH + 3 H+ + UDP-N-acetyl-D-glucosaminouronate  (cytosol)
   Genes: wbpA [PA3159]
   Note: PROTEIN_ASSOCIATION: WbpA
PROTEIN_CLASS: 1.1.1.136
SOURCE: Curation
DGR: -4.58
DGR_ERROR: 2.16
KEGG: R00421
METACYC: 1.1.1.136-RXN.c
BIGG: null
IMO1056: null
KEGG_PATHWAY: Amino sugar and nucleotide sugar metabolism
METACYC_PATHWAY: null
MODELSEED_PATHWAY: null
REFERENCES: null

132. UDP-N-acetyl-2-amino-2-deoxy-alpha-D-glucuronate:NAD+ 3-oxidoreductase
   NAD + UDP-N-acetyl-D-glucosaminouronate -> NADH + H+ + UDP-2-acetamido-2-deoxy-alpha-D-ribo-hex-3-uluronate  (cytosol)
   Genes: wbpB [PA3158]
   Note: PROTEIN_ASSOCIATION: WbpB
PROTEIN_CLASS: 1.1.1.335
SOURCE: Curation
DGR: null
DGR_ERROR: null
KEGG: R00421
METACYC: null
BIGG: null
IMO1056: null
KEGG_PATHWAY: null
METACYC_PATHWAY: null
MODELSEED_PATHWAY: null
REFERENCES: null

133. UDP-2-acetamido-3-amino-2,3-dideoxy-alpha-D-glucuronate:2-oxoglutarate aminotransferase
   L-Glutamate + UDP-2-acetamido-2-deoxy-alpha-D-ribo-hex-3-uluronate -> 2-Oxoglutarate + H+ + UDP-2-acetamido-3-amino-2,3-dideoxy-alpha-D-glucuronate  (cytosol)
   Genes: wbpE [PA3155]
   Note: PROTEIN_ASSOCIATION: WbpE
PROTEIN_CLASS: 2.6.1.98
SOURCE: Curation
DGR: null
DGR_ERROR: null
KEGG: R10141
METACYC: null
BIGG: null
IMO1056: null
KEGG_PATHWAY: null
METACYC_PATHWAY: null
MODELSEED_PATHWAY: null
REFERENCES: null

134. Acetyl-CoA:UDP-2-acetamido-3-amino-2,3-dideoxy-alpha-D-glucuronate 3-N-acetyltransferase
   Acetyl-CoA + UDP-2-acetamido-3-amino-2,3-dideoxy-alpha-D-glucuronate -> CoA + UDP-2,3-diacetamido-2,3-dideoxy-alpha-D-glucuronate  (cytosol)
   Genes: wbpD [PA3156]
   Note: PROTEIN_ASSOCIATION: WbpD
PROTEIN_CLASS: 2.3.1.201
SOURCE: Curation
DGR: null
DGR_ERROR: null
KEGG: R10141
METACYC: null
BIGG: null
IMO1056: null
KEGG_PATHWAY: null
METACYC_PATHWAY: null
MODELSEED_PATHWAY: null
REFERENCES: null

135. 2,3-Diacetamido-2,3-dideoxy-alpha-D-glucuronate 2-epimerase
   UDP-2,3-diacetamido-2,3-dideoxy-alpha-D-glucuronate <-> UDP-N-acetyl-D-manosamine (2NAc3NAc) acid  (cytosol)
   Genes: wbpI [PA3148]
   Note: PROTEIN_ASSOCIATION: WbpI
PROTEIN_CLASS: 5.1.3.23
SOURCE: Curation
DGR: null
DGR_ERROR: null
KEGG: R10141
METACYC: null
BIGG: null
IMO1056: null
KEGG_PATHWAY: null
METACYC_PATHWAY: null
MODELSEED_PATHWAY: null
REFERENCES: null

136. ManNac3NacA-(beta1,3)-Fuc2NAc-PP-Undecaprenyl synthesis
   UDP-N-acetyl-D-manosamine (2NAc3NAc) acid + Fuc2NAc-PP-Undecaprenyl -> UDP + H+ + Man(2NAc3NAc)A-(beta1,3)-Fuc2NAc-PP-Undecaprenyl  (cytosol)
   Genes: wbpH [PA3149]
   Note: PROTEIN_ASSOCIATION: WbpH
PROTEIN_CLASS: null
SOURCE: Curation
DGR: null
DGR_ERROR: null
KEGG: R10141
METACYC: null
BIGG: null
IMO1056: null
KEGG_PATHWAY: null
METACYC_PATHWAY: null
MODELSEED_PATHWAY: null
REFERENCES: null

137. Pseudomonas aeruginosa O5 antigen synthesis
   Man(2NAc3NAc)A-(beta1,3)-Fuc2NAc-PP-Undecaprenyl + UDP-2-acetamido-3-acetamidino-2,3-dideoxy-D-mannuronic acid -> UDP + H+ + Pseudomonas aeruginosa LPS - O5 antigen  (cytosol)
   Genes: wbpJ [PA3147]
   Note: PROTEIN_ASSOCIATION: WbpJ
PROTEIN_CLASS: null
SOURCE: Curation
DGR: null
DGR_ERROR: null
KEGG: R10141
METACYC: null
BIGG: null
IMO1056: null
KEGG_PATHWAY: null
METACYC_PATHWAY: null
MODELSEED_PATHWAY: null
REFERENCES: null

138. UDP-2,3-diacetamido-2,3-dideoxy-D-mannuronateamidase
   ATP + NH3 + UDP-N-acetyl-D-manosamine (2NAc3NAc) acid -> ADP + Phosphate + 2 H+ + UDP-2-acetamido-3-acetamidino-2,3-dideoxy-D-mannuronic acid  (cytosol)
   Genes: wbpG [PA3150]
   Note: PROTEIN_ASSOCIATION: WbpG
PROTEIN_CLASS: null
SOURCE: Curation
DGR: null
DGR_ERROR: null
KEGG: R10141
METACYC: null
BIGG: null
IMO1056: null
KEGG_PATHWAY: null
METACYC_PATHWAY: null
MODELSEED_PATHWAY: null
REFERENCES: null

139. UDP-L-Ara4O reductase, EC 1.1.1.305
   NAD + UDPglucuronate -> NADH + CO2 + UDP-L-Ara4O  (cytosol)
   Genes: arnA [PA3554]
   Note: PROTEIN_ASSOCIATION: Arnull
PROTEIN_CLASS: 1.1.1.305
SOURCE: Curation
DGR: 1.01
DGR_ERROR: 1.35
KEGG: R07658
METACYC: RXN0-1861.c
BIGG: UDPGDC|UGLCURD
IMO1056: null
KEGG_PATHWAY: Amino sugar and nucleotide sugar metabolism
METACYC_PATHWAY: Antibiotic-Resistance|Biosynthesis|Cell-Structure-Biosynthesis|Detoxification|Lipopolysaccharide-Biosynthesis|PWY0-1338
MODELSEED_PATHWAY: null
REFERENCES: null

140. UDP-4-amino-4-deoxy-L-arabinose-oxoglutarate aminotransferase, EC 2.6.1.87, 2.6.1.92
   L-Glutamate + UDP-L-Ara4O -> 2-Oxoglutarate + UDP-L-Ara4N  (cytosol)
   Genes: arnB [PA3552]
   Note: PROTEIN_ASSOCIATION: ArnB
PROTEIN_CLASS: 2.6.1.87
SOURCE: Curation
DGR: 3.92
DGR_ERROR: 0.47
KEGG: R07659
METACYC: RXN0-1863.c
BIGG: UDPKPTA
IMO1056: null
KEGG_PATHWAY: Amino sugar and nucleotide sugar metabolism
METACYC_PATHWAY: Antibiotic-Resistance|Biosynthesis|Cell-Structure-Biosynthesis|Detoxification|Lipopolysaccharide-Biosynthesis|PWY0-1338
MODELSEED_PATHWAY: null
REFERENCES: null

141. Undecaprenylphosphate alpha-L-Ara4N synthesis, EC 2.1.2.13
   10-Formyltetrahydrofolate + UDP-L-Ara4N -> H+ + Tetrahydrofolate + UDP-L-Ara4FN  (cytosol)
   Genes: arnA [PA3554]
   Note: PROTEIN_ASSOCIATION: Arnull
PROTEIN_CLASS: 2.1.2.13
SOURCE: Curation
DGR: -20.98
DGR_ERROR: 1.59
KEGG: R07660
METACYC: RXN0-1862.c
BIGG: null
IMO1056: null
KEGG_PATHWAY: Amino sugar and nucleotide sugar metabolism
METACYC_PATHWAY: Antibiotic-Resistance|Biosynthesis|Cell-Structure-Biosynthesis|Detoxification|Lipopolysaccharide-Biosynthesis|PWY0-1338
MODELSEED_PATHWAY: null
REFERENCES: null

142. UDP-4-deoxy-4-formamido-L-arabinose:undecaprenyl-phosphate 4-deoxy-4-formamido-L-arabinosyltransferase, EC 2.4.2.-, 2.7.8.30
   Undecaprenylphosphate + UDP-L-Ara4FN -> UDP + Undecaprenyl phosphate alpha-L-Ara4FN  (cytosol)
   Genes: arnC [PA3553]
   Note: PROTEIN_ASSOCIATION: ArnC
PROTEIN_CLASS: 2.5.2.53
SOURCE: Curation
DGR: 9.53
DGR_ERROR: 2
KEGG: R07661
METACYC: RXN0-3521.c
BIGG: null
IMO1056: null
KEGG_PATHWAY: Amino sugar and nucleotide sugar metabolism
METACYC_PATHWAY: Antibiotic-Resistance|Biosynthesis|Cell-Structure-Biosynthesis|Detoxification|Lipopolysaccharide-Biosynthesis|PWY0-1338
MODELSEED_PATHWAY: null
REFERENCES: null

143. 4-Deoxy-4-formamido-L-arabinose-phosphoundecaprenol amidohydrolase, EC 3.5.1.-
   H2O + Undecaprenyl phosphate alpha-L-Ara4FN -> Formate + Undecaprenyl phosphate alpha-L-Ara4N  (cytosol)
   Genes: arnD [PA3555]
   Note: PROTEIN_ASSOCIATION: ArnD
PROTEIN_CLASS: 3.5.1.-
SOURCE: Curation
DGR: 0.74
DGR_ERROR: 0.98
KEGG: R07662
METACYC: RXN0-5409.c
BIGG: null
IMO1056: null
KEGG_PATHWAY: null
METACYC_PATHWAY: Antibiotic-Resistance|Biosynthesis|Cell-Structure-Biosynthesis|Detoxification|Lipopolysaccharide-Biosynthesis|PWY0-1338
MODELSEED_PATHWAY: null
REFERENCES: null

144. Lipid A GlcNI C2 Lauroyl-ACP:lipid IVA secondary lauroyl chain transferase
   Dodecanoyl-ACP + Pseudomonas aeruginosa Lipid A||modified Lipid A|GlcNI-C2-C12:0|GlcNI-C3-C10:0|GlcNII-C2prime-C12:0|GlcNII-C3prime-C10:0|no AraN -> ACP + Pseudomonas aeruginosa Lipid A||modified Lipid A|GlcNI-C2-C12:0-secondary-C12:0|GlcNI-C3-C10:0|GlcNII-C2prime-C12:0|GlcNII-C3prime-C10:0|no AraN  (cytosol)
   Genes: (PA0011) or (PA3242)
   Note: PROTEIN_ASSOCIATION: LpxL2 or LpxL1
PROTEIN_CLASS: 2.3.1.241
SOURCE: Curation
DGR: null
DGR_ERROR: null
KEGG: null
METACYC: null
BIGG: null
IMO1056: null
KEGG_PATHWAY: null
METACYC_PATHWAY: null
MODELSEED_PATHWAY: null
REFERENCES: null

145. Lipid A GlcNI C2 secondary lauroyl chain 2-hydroxylase
   0.5 O2 + Pseudomonas aeruginosa Lipid A||modified Lipid A|GlcNI-C2-C12:0-secondary-C12:0|GlcNI-C3-C10:0|GlcNII-C2prime-C12:0|GlcNII-C3prime-C10:0|no AraN -> Pseudomonas aeruginosa Lipid A||modified Lipid A|GlcNI-C2-C12:0-secondary-C12:0(2-OH)|GlcNI-C3-C10:0|GlcNII-C2prime-C12:0|GlcNII-C3prime-C10:0|no AraN  (cytosol)
   Genes: (lpxO2 [PA0936]) or (lpxO1 [PA4512])
   Note: PROTEIN_ASSOCIATION: LpxO2 or LpxO1
PROTEIN_CLASS: 1.14.11.-
SOURCE: Curation
DGR: null
DGR_ERROR: null
KEGG: null
METACYC: null
BIGG: null
IMO1056: null
KEGG_PATHWAY: null
METACYC_PATHWAY: null
MODELSEED_PATHWAY: null
REFERENCES: null

146. Lipid A GlcNII C2-prime Lauroyl-ACP:lipid IVA secondary lauroyl chain transferase
   Dodecanoyl-ACP + Pseudomonas aeruginosa Lipid A||modified Lipid A|GlcNI-C2-C12:0-secondary-C12:0(2-OH)|GlcNI-C3-C10:0|GlcNII-C2prime-C12:0|GlcNII-C3prime-C10:0|no AraN -> ACP + Pseudomonas aeruginosa Lipid A||modified Lipid A|GlcNI-C2-C12:0-secondary-C12:0(2-OH)|GlcNI-C3-C10:0|GlcNII-C2prime-C12:0-secondary-C12:0|GlcNII-C3prime-C10:0|no AraN  (cytosol)
   Genes: (PA0011) or (PA3242)
   Note: PROTEIN_ASSOCIATION: LpxL2 or LpxL1
PROTEIN_CLASS: 2.3.1.241
SOURCE: Curation
DGR: null
DGR_ERROR: null
KEGG: null
METACYC: null
BIGG: null
IMO1056: null
KEGG_PATHWAY: null
METACYC_PATHWAY: null
MODELSEED_PATHWAY: null
REFERENCES: null

147. Lipid A GlcNII C2-prime secondary lauroyl chain 2-hydroxylase
   0.5 O2 + Pseudomonas aeruginosa Lipid A||modified Lipid A|GlcNI-C2-C12:0-secondary-C12:0(2-OH)|GlcNI-C3-C10:0|GlcNII-C2prime-C12:0-secondary-C12:0|GlcNII-C3prime-C10:0|no AraN -> Pseudomonas aeruginosa Lipid A||modified Lipid A|GlcNI-C2-C12:0-secondary-C12:0(2-OH)|GlcNI-C3-C10:0|GlcNII-C2prime-C12:0-secondary-C12:0(2-OH)|GlcNII-C3prime-C10:0|no AraN  (cytosol)
   Genes: (lpxO2 [PA0936]) or (lpxO1 [PA4512])
   Note: PROTEIN_ASSOCIATION: LpxO2 or LpxO1
PROTEIN_CLASS: 1.14.11.-
SOURCE: Curation
DGR: null
DGR_ERROR: null
KEGG: null
METACYC: null
BIGG: null
IMO1056: null
KEGG_PATHWAY: null
METACYC_PATHWAY: null
MODELSEED_PATHWAY: null
REFERENCES: null

148. 3-Deoxy-D-manno-octulosonic acid transferase||modified Lipid A|GlcNI-C2-C12:0-secondary-C12:0(2-OH)|GlcNI-C3-C10:0|GlcNII-C2prime-C12:0-secondary-C12:0(2-OH)|GlcNII-C3prime-C10:0|no AraN
   CMP-KDO + Pseudomonas aeruginosa Lipid A||modified Lipid A|GlcNI-C2-C12:0-secondary-C12:0(2-OH)|GlcNI-C3-C10:0|GlcNII-C2prime-C12:0-secondary-C12:0(2-OH)|GlcNII-C3prime-C10:0|no AraN -> CMP + H+ + Pseudomonas aeruginosa LPS core precursor 7 + KDO2-lipidA||modified Lipid A|GlcNI-C2-C12:0-secondary-C12:0(2-OH)|GlcNI-C3-C10:0|GlcNII-C2prime-C12:0-secondary-C12:0(2-OH)|GlcNII-C3prime-C10:0|no AraN  (cytosol)
   Genes: waaA [PA4988]
   Note: PROTEIN_ASSOCIATION: WaaA
PROTEIN_CLASS: 2.4.99.12|2.4.99.13|2.4.99.14|2.4.99.15
SOURCE: Curation
DGR: null
DGR_ERROR: null
KEGG: null
METACYC: null
BIGG: null
IMO1056: null
KEGG_PATHWAY: null
METACYC_PATHWAY: null
MODELSEED_PATHWAY: null
REFERENCES: null

149. 3-Deoxy-D-manno-octulosonic acid transferase||modified Lipid A|GlcNI-C2-C12:0-secondary-C12:0(2-OH)|GlcNI-C3-C10:0|GlcNII-C2prime-C12:0-secondary-C12:0(2-OH)|GlcNII-C3prime-C10:0|no AraN
   CMP-KDO + Pseudomonas aeruginosa LPS core precursor 7 + KDO2-lipidA||modified Lipid A|GlcNI-C2-C12:0-secondary-C12:0(2-OH)|GlcNI-C3-C10:0|GlcNII-C2prime-C12:0-secondary-C12:0(2-OH)|GlcNII-C3prime-C10:0|no AraN -> CMP + H+ + Pseudomonas aeruginosa LPS core precursor 1 + KDO2-lipidA||modified Lipid A|GlcNI-C2-C12:0-secondary-C12:0(2-OH)|GlcNI-C3-C10:0|GlcNII-C2prime-C12:0-secondary-C12:0(2-OH)|GlcNII-C3prime-C10:0|no AraN  (cytosol)
   Genes: waaA [PA4988]
   Note: PROTEIN_ASSOCIATION: WaaA
PROTEIN_CLASS: 2.4.99.12|2.4.99.13|2.4.99.14|2.4.99.15
SOURCE: Curation
DGR: null
DGR_ERROR: null
KEGG: null
METACYC: null
BIGG: null
IMO1056: null
KEGG_PATHWAY: null
METACYC_PATHWAY: null
MODELSEED_PATHWAY: null
REFERENCES: null

150. 3-Deoxy-D-manno-octulosonic acid transferase||modified Lipid A|GlcNI-C2-C12:0-secondary-C12:0(2-OH)|GlcNI-C3-C10:0|GlcNII-C2prime-C12:0-secondary-C12:0|GlcNII-C3prime-C10:0|no AraN
   CMP-KDO + Pseudomonas aeruginosa Lipid A||modified Lipid A|GlcNI-C2-C12:0-secondary-C12:0(2-OH)|GlcNI-C3-C10:0|GlcNII-C2prime-C12:0-secondary-C12:0|GlcNII-C3prime-C10:0|no AraN -> CMP + H+ + Pseudomonas aeruginosa LPS core precursor 7 + KDO2-lipidA||modified Lipid A|GlcNI-C2-C12:0-secondary-C12:0(2-OH)|GlcNI-C3-C10:0|GlcNII-C2prime-C12:0-secondary-C12:0|GlcNII-C3prime-C10:0|no AraN  (cytosol)
   Genes: waaA [PA4988]
   Note: PROTEIN_ASSOCIATION: WaaA
PROTEIN_CLASS: 2.4.99.12|2.4.99.13|2.4.99.14|2.4.99.15
SOURCE: Curation
DGR: null
DGR_ERROR: null
KEGG: null
METACYC: null
BIGG: null
IMO1056: null
KEGG_PATHWAY: null
METACYC_PATHWAY: null
MODELSEED_PATHWAY: null
REFERENCES: null

151. 3-Deoxy-D-manno-octulosonic acid transferase||modified Lipid A|GlcNI-C2-C12:0-secondary-C12:0(2-OH)|GlcNI-C3-C10:0|GlcNII-C2prime-C12:0-secondary-C12:0|GlcNII-C3prime-C10:0|no AraN
   CMP-KDO + Pseudomonas aeruginosa LPS core precursor 7 + KDO2-lipidA||modified Lipid A|GlcNI-C2-C12:0-secondary-C12:0(2-OH)|GlcNI-C3-C10:0|GlcNII-C2prime-C12:0-secondary-C12:0|GlcNII-C3prime-C10:0|no AraN -> CMP + H+ + Pseudomonas aeruginosa LPS core precursor 1 + KDO2-lipidA||modified Lipid A|GlcNI-C2-C12:0-secondary-C12:0(2-OH)|GlcNI-C3-C10:0|GlcNII-C2prime-C12:0-secondary-C12:0|GlcNII-C3prime-C10:0|no AraN  (cytosol)
   Genes: waaA [PA4988]
   Note: PROTEIN_ASSOCIATION: WaaA
PROTEIN_CLASS: 2.4.99.12|2.4.99.13|2.4.99.14|2.4.99.15
SOURCE: Curation
DGR: null
DGR_ERROR: null
KEGG: null
METACYC: null
BIGG: null
IMO1056: null
KEGG_PATHWAY: null
METACYC_PATHWAY: null
MODELSEED_PATHWAY: null
REFERENCES: null

152. 3-Deoxy-D-manno-octulosonic acid transferase||modified Lipid A|GlcNI-C2-C12:0-secondary-C12:0(2-OH)|GlcNI-C3-C10:0|GlcNII-C2prime-C12:0|GlcNII-C3prime-C10:0|no AraN
   CMP-KDO + Pseudomonas aeruginosa Lipid A||modified Lipid A|GlcNI-C2-C12:0-secondary-C12:0(2-OH)|GlcNI-C3-C10:0|GlcNII-C2prime-C12:0|GlcNII-C3prime-C10:0|no AraN -> CMP + H+ + Pseudomonas aeruginosa LPS core precursor 7 + KDO2-lipidA||modified Lipid A|GlcNI-C2-C12:0-secondary-C12:0(2-OH)|GlcNI-C3-C10:0|GlcNII-C2prime-C12:0|GlcNII-C3prime-C10:0|no AraN  (cytosol)
   Genes: waaA [PA4988]
   Note: PROTEIN_ASSOCIATION: WaaA
PROTEIN_CLASS: 2.4.99.12|2.4.99.13|2.4.99.14|2.4.99.15
SOURCE: Curation
DGR: null
DGR_ERROR: null
KEGG: null
METACYC: null
BIGG: null
IMO1056: null
KEGG_PATHWAY: null
METACYC_PATHWAY: null
MODELSEED_PATHWAY: null
REFERENCES: null

153. 3-Deoxy-D-manno-octulosonic acid transferase||modified Lipid A|GlcNI-C2-C12:0-secondary-C12:0(2-OH)|GlcNI-C3-C10:0|GlcNII-C2prime-C12:0|GlcNII-C3prime-C10:0|no AraN
   CMP-KDO + Pseudomonas aeruginosa LPS core precursor 7 + KDO2-lipidA||modified Lipid A|GlcNI-C2-C12:0-secondary-C12:0(2-OH)|GlcNI-C3-C10:0|GlcNII-C2prime-C12:0|GlcNII-C3prime-C10:0|no AraN -> CMP + H+ + Pseudomonas aeruginosa LPS core precursor 1 + KDO2-lipidA||modified Lipid A|GlcNI-C2-C12:0-secondary-C12:0(2-OH)|GlcNI-C3-C10:0|GlcNII-C2prime-C12:0|GlcNII-C3prime-C10:0|no AraN  (cytosol)
   Genes: waaA [PA4988]
   Note: PROTEIN_ASSOCIATION: WaaA
PROTEIN_CLASS: 2.4.99.12|2.4.99.13|2.4.99.14|2.4.99.15
SOURCE: Curation
DGR: null
DGR_ERROR: null
KEGG: null
METACYC: null
BIGG: null
IMO1056: null
KEGG_PATHWAY: null
METACYC_PATHWAY: null
MODELSEED_PATHWAY: null
REFERENCES: null

154. Lipid A GlcNII C2-prime Lauroyl-ACP:lipid IVA secondary lauroyl chain transferase
   Dodecanoyl-ACP + Pseudomonas aeruginosa Lipid A||modified Lipid A|GlcNI-C2-C12:0-secondary-C12:0|GlcNI-C3-C10:0|GlcNII-C2prime-C12:0|GlcNII-C3prime-C10:0|no AraN -> ACP + Pseudomonas aeruginosa Lipid A||modified Lipid A|GlcNI-C2-C12:0-secondary-C12:0|GlcNI-C3-C10:0|GlcNII-C2prime-C12:0-secondary-C12:0|GlcNII-C3prime-C10:0|no AraN  (cytosol)
   Genes: (PA0011) or (PA3242)
   Note: PROTEIN_ASSOCIATION: LpxL2 or LpxL1
PROTEIN_CLASS: 2.3.1.241
SOURCE: Curation
DGR: null
DGR_ERROR: null
KEGG: null
METACYC: null
BIGG: null
IMO1056: null
KEGG_PATHWAY: null
METACYC_PATHWAY: null
MODELSEED_PATHWAY: null
REFERENCES: null

155. Lipid A GlcNI C2 secondary lauroyl chain 2-hydroxylase
   0.5 O2 + Pseudomonas aeruginosa Lipid A||modified Lipid A|GlcNI-C2-C12:0-secondary-C12:0|GlcNI-C3-C10:0|GlcNII-C2prime-C12:0-secondary-C12:0|GlcNII-C3prime-C10:0|no AraN -> Pseudomonas aeruginosa Lipid A||modified Lipid A|GlcNI-C2-C12:0-secondary-C12:0(2-OH)|GlcNI-C3-C10:0|GlcNII-C2prime-C12:0-secondary-C12:0|GlcNII-C3prime-C10:0|no AraN  (cytosol)
   Genes: (lpxO2 [PA0936]) or (lpxO1 [PA4512])
   Note: PROTEIN_ASSOCIATION: LpxO2 or LpxO1
PROTEIN_CLASS: 1.14.11.-
SOURCE: Curation
DGR: null
DGR_ERROR: null
KEGG: null
METACYC: null
BIGG: null
IMO1056: null
KEGG_PATHWAY: null
METACYC_PATHWAY: null
MODELSEED_PATHWAY: null
REFERENCES: null

156. Lipid A GlcNII C2-prime secondary lauroyl chain 2-hydroxylase
   0.5 O2 + Pseudomonas aeruginosa Lipid A||modified Lipid A|GlcNI-C2-C12:0-secondary-C12:0|GlcNI-C3-C10:0|GlcNII-C2prime-C12:0-secondary-C12:0|GlcNII-C3prime-C10:0|no AraN -> Pseudomonas aeruginosa Lipid A||modified Lipid A|GlcNI-C2-C12:0-secondary-C12:0|GlcNI-C3-C10:0|GlcNII-C2prime-C12:0-secondary-C12:0(2-OH)|GlcNII-C3prime-C10:0|no AraN  (cytosol)
   Genes: (lpxO2 [PA0936]) or (lpxO1 [PA4512])
   Note: PROTEIN_ASSOCIATION: LpxO2 or LpxO1
PROTEIN_CLASS: 1.14.11.-
SOURCE: Curation
DGR: null
DGR_ERROR: null
KEGG: null
METACYC: null
BIGG: null
IMO1056: null
KEGG_PATHWAY: null
METACYC_PATHWAY: null
MODELSEED_PATHWAY: null
REFERENCES: null

Subsystem: Lipopolysaccharide biosynthesis